iUTI89_1310 (pascalaldo/bigg_models_data): Exchange and demand reactions
Organism: an organism or community that the file does not name
219 reactions.

Boundary reactions, cytosol, leaves the system: p-Cresol; Aminoacetaldehyde; (2R,4S)-2-methyl-2,3,3,4-tetrahydroxytetrahydrofuran; Oxamate.

Boundary reactions, extracellular space, leaves the system: (R)-Propane-1,2-diol; (S)-Propane-1,2-diol; 1,4-alpha-D-glucan; 2',3'-Cyclic AMP; 2',3'-Cyclic CMP; 2',3'-Cyclic GMP; 2',3'-Cyclic UMP; 2,3-diaminopropionate; meso-2,6-Diaminoheptanedioate; 3,4-Dihydroxyphenylacetaldehyde; 3'-AMP; 3'-cmp; 3'-GMP; 3-hydroxycinnamic acid; 3-Hydroxypropanoate; 3-(3-hydroxy-phenyl)propionate; 3'-UMP; 5-Dehydro-D-gluconate; 5-Methylthio-D-ribose; L-alanine-D-glutamate; L-alanine-D-glutamate-meso-2,6-diaminoheptanedioate; L-alanine-D-glutamate-meso-2,6-diaminoheptanedioate-D-alanine; L-alanine-L-glutamate; N-Acetyl-D-galactosamine 1-phosphate; N-Acetyl-D-glucosamine 1-phosphate; N-Acetylmuramate; 4-Amino-4-deoxy-L-arabinose modified core oligosaccharide lipid A; O-Acetyl-L-serine; silver; Agmatine; beta-Alanine; D-Alanine; L-Alanine; D-Allose; N-Acetyl-D-glucosamine(anhydrous)N-Acetylmuramic acid; L-Arabinose; aerobactin minus Fe3; Aerobactin; L-Arginine; L-Ascorbate; L-Asparagine; L-Aspartate; Chloramphenicol; core oligosaccharide lipid A; core oligosaccharide lipid A diphosphate; coprogen; coprogen unloaded (no Fe(III)); D-Carnitine; Cu+; Hydrogen cyanide; D-Cysteine; L-Cysteine; Deoxyadenosine; dAMP; Decanoate (n-C10:0); dCMP; dGMP; Dihydroxyacetone; dIMP; doxorubicin; dUMP; (enterobacterial common antigen)x4 core oligosaccharide lipid A; phosphoethanolamine KDO(2)-lipid (A); Enterochelin; D-Fructose 6-phosphate; Fe(III)dicitrate; ferric 2,3-dihydroxybenzoylserine; Fe(III)hydroxamate; Fe(III)hydoxamate, unloaded; Ferrichrome minus Fe(III); Fe-enterobactin; ferroxamine; ferroxamine minus Fe(3); fructoselysine; L-Fucose; fusidic acid; D-Glucose 1-phosphate; sn-Glycero-3-phosphocholine; sn-Glycero-3-phosphoethanolamine; Glycerophosphoglycerol; sn-Glycero-3-phospho-1-inositol; Glycerophosphoserine; beta D-Galactose; alpha-D-Galactose 1-phosphate; D-Galactarate; D-Galactonate; L-Galactonate; D-Glucosamine 6-phosphate; GDP; D-Glucuronate 1-phosphate; L-Glutamine; L-Glutamate; D-Glyceraldehyde; (R)-Glycerate; Glycerol 2-phosphate; GMP; hepta-acylated core oligosaccharide lipid A (E. coli); hepta-acylated KDO(2)-lipid (A); Hexadecenoate (n-C16:1); L-Histidine; L-Homoserine; Hexanoate (n-C6:0); L-Idonate; L-Isoleucine; IMP; KDO(2)-lipid IV(A); D-Lactate; L-Lactate; L-Leucine; KDO(2)-lipid (A); cold adapted KDO(2)-lipid (A); Lipoate; L-Lysine; L-Lyxose; D-Malate; L-Malate; Maltopentaose; Maltotetraose; 2(alpha-D-Mannosyl)-D-glycerate; D-Methionine; L-Methionine; L-methionine-R-sulfoxide; L-Methionine Sulfoxide; minocycline; myo-Inositol hexakisphosphate; S-Methyl-L-methionine; novobiocin; (O16 antigen)x4 core oligosaccharide lipid A; Superoxide anion; octanoate (n-C8:0); Phenylacetaldehyde; L-Phenylalanine; (R)-Pantothenate; L-Proline; L-Prolinylglycine; psicoselysine; O-Phospho-L-serine; Quinate; alpha-D-Ribose 5-phosphate; rifampin; D-Ribose; D-Sorbitol; D-Serine; L-Serine; sulfur dioxide; D-tartrate; L-tartrate; Thiocyanate; L-Threonine; L-Threonine O-3-phosphate.

Boundary reactions, extracellular space, leaves the system: L-Tryptophan; tetradecenoate (n-C14:1); tetracycline; L-Tyrosine; Phosphotyrosine; UDP-N-acetyl-D-glucosamine; UDP-N-acetyl-D-galactosamine; UDPglucose; UDPgalactose; UDP-D-glucuronate; UMP; L-Valine; Xanthosine 5'-phosphate; D-Xylose; L-Xylulose; Ferrioxamine-B; tricarballylate; Trithionate; 4-Hydroxy-L-threonine; Ferrioxamine-E-fe; Ferrioxamine-E; Phosphoenolpyruvate; 2-3-dihydroxybenzoylserine trimer; Salmochelin-S4; D-Tagatose; Salmochelin-S2-Fe-III; L-Cystine; 2-3-dihydroxybenzoylserine trimer-Fe-III; Ferrioxamine-B-fe; Salmochelin-S4-Fe-III; D-Glycerate-2-phosphate; Formamide; Membrane LPS mixture; Salmochelin-SX; 2-Aminoethylphosphonate; Isocitrate; O-antigen-x20-core-oligosaccharide-lipid-A; residual-atoms-of-reaction-DMBZIDSYN; Salmochelin-S2; N-Ribosylnicotinamide; Aminoimidazole-riboside; 1-deoxy-D-xylulose; 3-Phospho-D-glycerate; Undecaprenyl diphosphate galactose-rhamnose-mannose-abequose; Ferrioxamine-G-fe; Undecaprenyl diphosphate galactose-rhamnose-mannose-abequose-acetyl; L-gulonate; Ferrioxamine-G; Ribitol; D-Arabitol; Iron; KO-KDO-LIPID A; 3 Hydroxyphenylacetic acid; O6 antigen x4 core oligosaccharide lipid A; 3 Nitrotyramine; 6 Aminopenicillanic acid; 4 Hydroxyphenylacetic acid; Penicillin G; D-Arabinose; 4-Hydroxyphenylacetate.

Boundary reactions, extracellular space, both ways: D-Glucose; selenite; tungstate.

Boundary reactions, extracellular space, closed by default: Chitobiose.

Boundary reactions, periplasm, leaves the system: 2 3 2'3' Tetrakis beta hydroxymyristoyl D glucosaminyl 1 6 beta D glucosamine 1 4' bisphosphate.